Fatty acid oxidation in Bacillus cereus BAG4X12 1
Subsystem of AGORA2 Bacillus cereus BAG4X12 1, a genome-scale metabolic model of Bacillus cereus BAG4X12 1, version 2.01. It holds 15 reactions and 30 genes.

reaction | equation | compartment | EC | gene rule | PMID
acetyl-CoA C-acyltransferase (butanoyl-CoA) (r) | Acetyl-CoA + Butanoyl-CoA <-> 3-Oxohexanoyl-CoA + CoA | cytosol | 2.3.1.16 | IE9_RS25320 or (IE9_RS16785 or IE9_RS18765 or IE9_RS23695) or (WP_000552075.1 or IE9_RS23695 or WP_001078001.1 or WP_001206324.1 or IE9_RS18765 or WP_021727734.1 or IE9_RS16785) | -
acetyl-CoA C-acyltransferase (hexanoyl-CoA) (r) | Acetyl-CoA + Hexanoyl-CoA (n-C6:0CoA) <-> 3-Oxooctanoyl-CoA + CoA | cytosol | 2.3.1.16 | IE9_RS25320 or (IE9_RS18765 or IE9_RS16785 or IE9_RS23695) | -
acetyl-CoA C-acyltransferase (octanoyl-CoA) (r) | Acetyl-CoA + Octanoyl-CoA (n-C8:0CoA) <-> 3-Oxodecanoyl-CoA + CoA | cytosol | 2.3.1.16 | IE9_RS25320 or (IE9_RS18765 or IE9_RS16785 or IE9_RS23695) | -
acetyl-CoA C-acyltransferase (decanoyl-CoA) (r) | Acetyl-CoA + Decanoyl-CoA (n-C10:0CoA) <-> 3-Oxododecanoyl-CoA + CoA | cytosol | 2.3.1.16 | IE9_RS25320 or (IE9_RS18765 or IE9_RS16785 or IE9_RS23695) | -
acetyl-CoA C-acyltransferase (dodecanoyl-CoA) (r) | Acetyl-CoA + Dodecanoyl-CoA (n-C12:0CoA) <-> 3-Oxotetradecanoyl-CoA + CoA | cytosol | 2.3.1.16 | IE9_RS25320 or (IE9_RS18765 or IE9_RS16785 or IE9_RS23695) | -
acetyl-CoA C-acyltransferase (tetradecanoyl-CoA) (r) | Acetyl-CoA + Tetradecanoyl-CoA (n-C14:0CoA) <-> 3-oxopalmitoyl-CoA(4-) + CoA | cytosol | 2.3.1.16 | IE9_RS25320 or (IE9_RS23695 or IE9_RS16785 or IE9_RS18765) | -
O-Acylcarnitine acylhydrolase | H2O + O-Acylcarnitine <-> R total + L-Carnitine + H+ | cytosol | - | IE9_RS15515 | -
Acetyl Coenzyme A Carboxylase | Acetyl-CoA + ATP + Bicarbonate -> ADP + H+ + Malonyl-CoA + phosphate | cytosol | 6.4.1.2 | WP_000486752.1 or (IE9_RS02020 or IE9_RS01525) | -
Malonyl Coenzyme A-Acp Transacylase | acyl carrier protein + Malonyl-CoA <-> CoA + Malonyl-[acyl-carrier protein] | cytosol | 2.3.1.85 | IE9_RS27120 or WP_000515903.1 or IE9_RS26775 or IE9_RS17900 | -
acetyl-[acyl-carrier-protein]: malonateS-[acyl-carrier-protein]transferase | Malonate + Acetyl-ACP <-> Acetate + Malonyl-[acyl-carrier protein] | cytosol | - | WP_000581388.1 | -
Acetyl Coenzyme A Acp Transacylase | acyl carrier protein + Acetyl-CoA <-> Acetyl-ACP + CoA | cytosol | 2.3.1.38 | (IE9_RS05110 or IE9_RS27155 or IE9_RS26740 or IE9_RS04080) and IE9_RS05105 | -
(3S)-3-Hydroxyacyl-CoA:NAD+ oxidoreductase | (S)-3-Hydroxyacyl-CoA + NAD+ <-> 3-Oxoacyl-CoA + H+ + NADH | cytosol | - | IE9_RS23700 or WP_000486376.1 | -
(3R)-3-Hydroxyacyl-CoA:NADP+ oxidoreductase | NADP+ + (R)-3-Hydroxyacyl-CoA <-> 3-Oxoacyl-CoA + H+ + NADPH | cytosol | - | WP_000250407.1 or IE9_RS05795 | -
(S)-3-Hydroxybutanoyl-CoA:NADP+ oxidoreductase | 3-Hydroxybutanoyl-CoA + NADP+ <-> Acetoacetyl-CoA + 2 H+ + NADPH | cytosol | - | WP_000538878.1 or IE9_RS25315 | -
Palmitoyl-CoA:retinol O-acyltransferase | O2 + Palmitoyl-CoA (n-C16:0CoA) + All-trans-Retinol -> Retinyl Palmitate + CoA + H2O | cytosol | - | IE9_RS25530 or WP_000067225.1 | -